# Novobiocin biosynthesis - Serratia plymuthica S13
KEGG pathway sry00401
Organism: Serratia plymuthica S13 (Prokaryotes > Bacteria > Enterobacteria > Serratia)
Projected from a reference pathway through KEGG orthologs, so not all of it need apply to this organism.
Class: Metabolism > Biosynthesis of other secondary metabolites

## Reactions
- L-Tyrosine <=> 3-(4-Hydroxyphenyl)pyruvate. L-Tyrosine + 2-Oxoglutarate <=> 3-(4-Hydroxyphenyl)pyruvate + L-Glutamate (R00734, EC 2.6.1.1, 2.6.1.57, 2.6.1.9). Catalysed by aspartate aminotransferase: M621_08850; histidinol-phosphate aminotransferase: M621_08275, M621_10460; aromatic-amino-acid transaminase: M621_15795, M621_23220.
- Prephenate => 3-(4-Hydroxyphenyl)pyruvate. Prephenate + NAD+ <=> 3-(4-Hydroxyphenyl)pyruvate + CO2 + NADH + H+ (R01728, EC 1.3.1.12). Catalysed by chorismate mutase / prephenate dehydrogenase: tyrA (M621_04055).
